One subsystem of Path2Models BMID000000141595, a genome-scale metabolic model of Nitratifractor salsuginis (strain DSM 16511 / JCM 12458 / E9I37-1): 16 reactions and 18 genes.
The model assigns no subsystems; reactions are grouped by the KEGG pathway of their KEGG reaction, so a group may be only a fragment of its pathway. Arrows are two-way because the pipeline did not curate directions.

1. 1-Deoxy-D-xylulose-5-phosphate pyruvate-lyase (carboxylating), EC 2.2.1.7
   H(+) + pyruvate + D-glyceraldehyde 3-phosphate ⇌ CO(2) + 1-deoxy-D-xylulose 5-phosphate(2-)  (intracellular)
   Genes: Nitsa_0297 or MetaCyc_GHWN_311_MONOMER

2. 1-Deoxy-D-xylulose-5-phosphate isomeroreductase, EC 1.1.1.267
   H(+) + NADPH + 1-deoxy-D-xylulose 5-phosphate(2-) ⇌ 2-C-methyl-D-erythritol 4-phosphate(2-) + NADP(+)  (intracellular)
   Genes: Nitsa_0230 or MetaCyc_GHWN_244_MONOMER

3. CTP: 2-C-Methyl-D-erythritol 4-phosphate cytidylyltransferase, EC 2.7.7.60
   H(+) + diphosphate(3-) + 4-CDP-2-C-methyl-D-erythritol(2-) ⇌ H(+) + 2-C-methyl-D-erythritol 4-phosphate(2-) + CTP(3-)  (intracellular)
   Genes: Nitsa_1665 or MetaCyc_GHWN_1697_MONOMER

4. dimethyallyl diphosphate:NADP+ oxidoreductase, EC 1.17.1.2
   Dimethylallyl diphosphate + H2O + NADP(+) ⇌ H(+) + NADPH + 1-hydroxy-2-methyl-2-(E)-butenyl 4-diphosphate  (intracellular)
   Genes: Nitsa_0330 or MetaCyc_GHWN_344_MONOMER

5. (E)-4-hydroxy-3-methylbut-2-en-1-yl-diphosphate:oxidized ferredoxin oxidoreductase (hydrating), EC 1.17.7.1
   H(+) + 2-C-methyl-D-erythritol 2,4-cyclic diphosphate(2-) + 2 reduced ferredoxin ⇌ 2 oxidized ferredoxin + H2O + 1-hydroxy-2-methyl-2-(E)-butenyl 4-diphosphate  (intracellular)
   Genes: Nitsa_2027 or MetaCyc_GHWN_2074_MONOMER

6. R08210, EC 1.17.1.2
   Dimethylallyl diphosphate + H2O + NAD(+) ⇌ H(+) + NADH(2-) + 1-hydroxy-2-methyl-2-(E)-butenyl 4-diphosphate  (intracellular)
   Genes: Nitsa_0330

7. isopentenyl-diphosphate:NAD(P)+ oxidoreductase, EC 1.17.1.2
   H2O + NADP(+) + Isopentenyl diphosphate ⇌ H(+) + NADPH + 1-hydroxy-2-methyl-2-(E)-butenyl 4-diphosphate  (intracellular)
   Genes: Nitsa_0330 or MetaCyc_GHWN_344_MONOMER

8. isopentenyl-diphosphate:NAD+ oxidoreductase, EC 1.17.1.2
   H2O + NAD(+) + Isopentenyl diphosphate ⇌ H(+) + NADH(2-) + 1-hydroxy-2-methyl-2-(E)-butenyl 4-diphosphate  (intracellular)
   Genes: Nitsa_0330

9. ATP:4-(Cytidine 5'-diphospho)-2-C-methyl-D-erythritol 2-phosphotransferase, EC 2.7.1.148
   H(+) + 4-CDP-2-C-methyl-D-erythritol 2-phosphate + ADP ⇌ 4-CDP-2-C-methyl-D-erythritol(2-) + ATP  (intracellular)
   Genes: Nitsa_1375 or MetaCyc_GHWN_1406_MONOMER

10. 2-Phospho-4-(cytidine 5'-diphospho)-2-C-methyl-D-erythritol CMP-lyase (cyclizing), EC 4.6.1.12
   4-CDP-2-C-methyl-D-erythritol 2-phosphate ⇌ 2-C-methyl-D-erythritol 2,4-cyclic diphosphate(2-) + CMP  (intracellular)
   Genes: Nitsa_1665 or MetaCyc_GHWN_1697_MONOMER

11. CAAX protease, EC 3.4.22.-, 3.4.24.84
   H2O + S-Farnesyl protein ⇌ a peptide + Protein C-terminal S-farnesyl-L-cysteine  (intracellular)
   Genes: Nitsa_0401

12. Isopentenyl-diphosphate delta3-delta2-isomerase, EC 5.3.3.2
   Dimethylallyl diphosphate ⇌ Isopentenyl diphosphate  (intracellular)

13. GPPSYN-RXN, EC 2.5.1.1, 2.5.1.10, 2.5.1.29
   Dimethylallyl diphosphate + Isopentenyl diphosphate ⇌ Geranyl diphosphate + diphosphate(3-)  (intracellular)
   Genes: Nitsa_1953

14. Geranyl-diphosphate:isopentenyl-diphosphate geranyltrans-transferase, EC 2.5.1.1, 2.5.1.10, 2.5.1.29
   Geranyl diphosphate + Isopentenyl diphosphate ⇌ diphosphate(3-) + Farnesyl diphosphate  (intracellular)
   Genes: Nitsa_1953 or MetaCyc_GHWN_1994_MONOMER

15. (2E,6E)-farnesyl-diphosphate:isopentenyl-diphosphate cistransferase (adding 8 isopentenyl units), EC 2.5.1.31
   Farnesyl diphosphate + 8 Isopentenyl diphosphate ⇌ 8 diphosphate(3-) + Undecaprenyl diphosphate  (intracellular)
   Genes: Nitsa_0884 or MetaCyc_GHWN_909_MONOMER

16. (2E,6E)-farnesyl-diphosphate:isopentenyl-diphosphate farnesyltranstransferase (adding 5 isopentenyl units), EC 2.5.1.90
   Farnesyl diphosphate + 5 Isopentenyl diphosphate ⇌ 5 diphosphate(3-) + all-trans-Octaprenyl diphosphate  (intracellular)
   Genes: Nitsa_0899

Subsystem: Terpenoid backbone biosynthesis